One subsystem of EMBL GEMs Streptomyces tsukubensis NRRL18488, a genome-scale metabolic model of Streptomyces tsukubensis NRRL18488: 21 reactions and 26 genes.
The model file names no subsystems; reactions are grouped by the subsystem or pathway that their identifiers have in BiGG, VMH, KEGG or MetaCyc, so a group may be only a fragment of its pathway.

1. Adenylosuccinate synthase, EC 6.3.4.4
   L-Aspartate + GTP + IMP => N6-(1,2-Dicarboxyethyl)-AMP + GDP + 2 H+ + Phosphate  (cytosol)
   Genes: B7R87_RS17405 [WP_006347768_1]

2. Adenylsuccinate lyase, EC 4.3.2.2
   N6-(1,2-Dicarboxyethyl)-AMP <=> AMP + Fumarate  (cytosol)
   Genes: purB [WP_006350528_1]

3. Adenylosuccinate lyase, EC 4.3.2.2
   (S)-2-[5-Amino-1-(5-phospho-D-ribosyl)imidazole-4-carboxamido]succinate <=> 5-Amino-1-(5-Phospho-D-ribosyl)imidazole-4-carboxamide + Fumarate  (cytosol)
   Genes: purB [WP_006350528_1]

4. Phosphoribosylaminoimidazolecarboxamide formyltransferase, EC 2.1.2.3
   10-Formyltetrahydrofolate + 5-Amino-1-(5-Phospho-D-ribosyl)imidazole-4-carboxamide <=> 5-Formamido-1-(5-phospho-D-ribosyl)imidazole-4-carboxamide + 5,6,7,8-Tetrahydrofolate  (cytosol)
   Genes: purH [WP_006347127_1]

5. IMP cyclohydrolase, EC 3.5.4.10
   H2O + IMP <=> 5-Formamido-1-(5-phospho-D-ribosyl)imidazole-4-carboxamide  (cytosol)
   Genes: purH [WP_006347127_1]

6. Phosphoribosylglycinamide formyltransferase, EC 2.1.2.2
   10-Formyltetrahydrofolate + N1-(5-Phospho-D-ribosyl)glycinamide <=> N2-Formyl-N1-(5-phospho-D-ribosyl)glycinamide + H+ + 5,6,7,8-Tetrahydrofolate  (cytosol)
   Genes: purN [WP_006347128_1]

7. Phosphoribosylformylglycinamidine synthase, EC 6.3.5.3
   ATP + N2-Formyl-N1-(5-phospho-D-ribosyl)glycinamide + L-Glutamine + H2O => ADP + 2-(Formamido)-N1-(5-phospho-D-ribosyl)acetamidine + L-Glutamate + H+ + Phosphate  (cytosol)
   Genes: purQ [WP_006348229_1] and purL [WP_006348230_1]

8. Phosphoribosylaminoimidazole synthase, EC 6.3.3.1
   ATP + 2-(Formamido)-N1-(5-phospho-D-ribosyl)acetamidine => ADP + 5-amino-1-(5-phospho-D-ribosyl)imidazole + 2 H+ + Phosphate  (cytosol)
   Genes: purM [WP_006348236_1]

9. Aspartate carbamoyltransferase, EC 2.1.3.2
   L-Aspartate + Carbamoyl phosphate => N-Carbamoyl-L-aspartate + H+ + Phosphate  (cytosol)
   Genes: B7R87_RS04060 [WP_006350350_1]

10. Dihydroorotase, EC 3.5.2.3
   (S)-Dihydroorotate + H2O <=> N-Carbamoyl-L-aspartate + H+  (cytosol)
   Genes: B7R87_RS21450 [WP_006346968_1] or B7R87_RS04055 [WP_006350351_1]

11. CTP synthase (glutamine), EC 6.3.4.2
   ATP + L-Glutamine + H2O + UTP => ADP + CTP + L-Glutamate + 2 H+ + Phosphate  (cytosol)
   Genes: B7R87_RS05455 [WP_040916721_1]

12. Dihydoorotic acid dehydrogenase (quinone8)
   (S)-Dihydroorotate + Ubiquinone-8 => Orotate + Ubiquinol-8  (cytosol)
   Genes: B7R87_RS04035 [WP_040916853_1]

13. Orotate phosphoribosyltransferase, EC 2.4.2.10
   Orotidine 5'-phosphate + Diphosphate <=> Orotate + 5-Phospho-alpha-D-ribose 1-diphosphate  (cytosol)
   Genes: pyrE [WP_006347788_1]

14. Glutamine phosphoribosyldiphosphate amidotransferase, EC 2.4.2.14
   L-Glutamine + H2O + 5-Phospho-alpha-D-ribose 1-diphosphate => L-Glutamate + Diphosphate + 5-Phospho-beta-D-ribosylamine  (cytosol)
   Genes: hisH [WP_006349833_1] or purF [WP_040915695_1]

15. Phosphoribosylglycinamide synthase, EC 6.3.4.13
   ATP + Glycine + 5-Phospho-beta-D-ribosylamine <=> ADP + N1-(5-Phospho-D-ribosyl)glycinamide + H+ + Phosphate  (cytosol)
   Genes: purD [WP_006348219_1]

16. Dihydroorotic acid (menaquinone-8)
   (S)-Dihydroorotate + Menaquinone 8 => Menaquinol 8 + Orotate  (cytosol)
   Genes: B7R87_RS04035 [WP_040916853_1]

17. IMP dehydrogenase, EC 1.1.1.205
   H2O + IMP + NAD+ => H+ + NADH + Xanthosine 5'-phosphate  (cytosol)
   Genes: B7R87_RS22635 [WP_006346733_1] or B7R87_RS20485 [WP_006347165_1] or B7R87_RS07700 [WP_006349626_1] or B7R87_RS12315 [WP_006706052_1] or (B7R87_RS20485 [WP_006347165_1] and guaB [WP_006347166_1] and B7R87_RS03965 [WP_006350368_1])

18. GMP synthase, EC 6.3.5.2
   ATP + Ammonium + Xanthosine 5'-phosphate => AMP + GMP + 2 H+ + Diphosphate  (cytosol)
   Genes: WP_006345721.1

19. GMP synthase, EC 6.3.5.2
   ATP + L-Glutamine + H2O + Xanthosine 5'-phosphate => AMP + L-Glutamate + GMP + 2 H+ + Diphosphate  (cytosol)
   Genes: WP_006345721.1 or guaA [WP_006347151_1]

20. Orotidine-5'-phosphate decarboxylase, EC 4.1.1.23
   H+ + Orotidine 5'-phosphate => CO2 + UMP  (cytosol)
   Genes: pyrF [WP_006350356_1]

21. Phosphoribosylaminoimidazolesuccinocarboxamide synthase, EC 6.3.2.6
   5-amino-1-(5-phospho-D-ribosyl)imidazole-4-carboxylate + L-Aspartate + ATP => (S)-2-[5-Amino-1-(5-phospho-D-ribosyl)imidazole-4-carboxamido]succinate + ADP + H+ + Phosphate  (cytosol)
   Genes: B7R87_RS15085 [WP_006348222_1]

Genes: purB, B7R87_RS17405, purH, B7R87_RS04060, B7R87_RS05455, B7R87_RS04035, B7R87_RS21450, B7R87_RS04055, purN, hisH, purF, WP_006345721.1, guaA, B7R87_RS22635, B7R87_RS20485, B7R87_RS07700, B7R87_RS12315, guaB, B7R87_RS03965, pyrF, pyrE, purD, purM, B7R87_RS15085, purQ, purL

Subsystem: Purine and Pyrimidine Biosynthesis